One subsystem of AGORA2 Blautia torques ERR1022404, a genome-scale metabolic model of Blautia torques ERR1022404, version 2.01: 50 reactions and 63 genes.

- AMP + ATP <-> 2 ADP in the cytosol. Adenylate Kinase (EC 2.7.4.3), encoded by ERR1022404.contigs.RAST.CDS.3306 or ERR1022404.contigs.RAST.CDS.5986.
- ATP -> 3,5-cyclic AMP(1-) + Diphosphate in the cytosol. Adenylate Cyclase (EC 4.6.1.1), encoded by (ERR1022404.contigs.RAST.CDS.5061 or ERR1022404.contigs.RAST.CDS.2089) or (ERR1022404.contigs.RAST.CDS.2089 or ERR1022404.contigs.RAST.CDS.5061).
- ADPribose + H2O -> AMP + 2 H+ + alpha-D-Ribose 5-phosphate in the cytosol. ADPribose Diphosphatase (EC 3.6.1.13), encoded by ERR1022404.contigs.RAST.CDS.5821 or ERR1022404.contigs.RAST.CDS.666.
- L-aspartate + GTP + IMP -> N6-(1,2-Dicarboxyethyl)-AMP + GDP + 2 H+ + phosphate in the cytosol. Adenylosuccinate Synthase (EC 6.3.4.4), encoded by ERR1022404.contigs.RAST.CDS.1176 or ERR1022404.contigs.RAST.CDS.701 or ERR1022404.contigs.RAST.CDS.1917.
- H2O + adenosine 3,5-bismonophosphate(4-) -> AMP + phosphate in the cytosol. 3, 5-Bisphosphate Nucleotidase (EC 3.1.3.7, 3.1.3.97), no gene assigned.
- ATP + Cytidine -> ADP + CMP + H+ in the cytosol. ATPcytidine 5-Phosphotransferase (EC 2.7.1.213, 2.7.1.48), encoded by ERR1022404.contigs.RAST.CDS.2926 or ERR1022404.contigs.RAST.CDS.4235 or ERR1022404.contigs.RAST.CDS.3887 or ERR1022404.contigs.RAST.CDS.1137.
- Cytidine + GTP -> CMP + GDP + H+ in the cytosol. cytidine kinase (GTP) (EC 2.7.1.213, 2.7.1.48), encoded by ERR1022404.contigs.RAST.CDS.1137 or ERR1022404.contigs.RAST.CDS.4235 or ERR1022404.contigs.RAST.CDS.3887 or ERR1022404.contigs.RAST.CDS.2926.
- Cytidine + ITP(3-) -> CMP + H+ + IDP(3-) in the cytosol. ITPcytidine 5-phosphotransferase (EC 2.7.4.14), encoded by ERR1022404.contigs.RAST.CDS.3813 or ERR1022404.contigs.RAST.CDS.2851 or ERR1022404.contigs.RAST.CDS.5149 or ERR1022404.contigs.RAST.CDS.1851 or ERR1022404.contigs.RAST.CDS.4559 or ERR1022404.contigs.RAST.CDS.2384 or ERR1022404.contigs.RAST.CDS.1468 or ERR1022404.contigs.RAST.CDS.4634.
- ATP + CMP <-> ADP + CDP in the cytosol. Cytidylate Kinase (CMP) (EC 2.7.4.14, 2.7.4.25), encoded by ERR1022404.contigs.RAST.CDS.2851 or ERR1022404.contigs.RAST.CDS.3813 or ERR1022404.contigs.RAST.CDS.1851 or ERR1022404.contigs.RAST.CDS.4559 or ERR1022404.contigs.RAST.CDS.5149 or ERR1022404.contigs.RAST.CDS.2384 or ERR1022404.contigs.RAST.CDS.4634 or ERR1022404.contigs.RAST.CDS.1468.
- CDP + Reduced thioredoxin -> dCDP + H2O + Oxidized thioredoxin in the cytosol. Ribonucleoside-Diphosphate Reductase (CDP) (EC 1.17.4.1), encoded by ERR1022404.contigs.RAST.CDS.969 or (ERR1022404.contigs.RAST.CDS.1091 or ERR1022404.contigs.RAST.CDS.970).
- ATP + dCMP <-> ADP + dCDP in the cytosol. Cytidylate Kinase (dCMP) (EC 2.7.4.13, 2.7.4.14, 2.7.4.25), encoded by ERR1022404.contigs.RAST.CDS.5149 or ERR1022404.contigs.RAST.CDS.1851 or ERR1022404.contigs.RAST.CDS.4559 or ERR1022404.contigs.RAST.CDS.3813 or ERR1022404.contigs.RAST.CDS.2851 or ERR1022404.contigs.RAST.CDS.1468 or ERR1022404.contigs.RAST.CDS.4634 or ERR1022404.contigs.RAST.CDS.2384.
- ATP + dGMP <-> ADP + dGDP in the cytosol. Deoxyguanylate Kinase (dGMP:ATP) (EC 2.7.4.12, 2.7.4.13, 2.7.4.8), encoded by ERR1022404.contigs.RAST.CDS.2070 or ERR1022404.contigs.RAST.CDS.4884 or ERR1022404.contigs.RAST.CDS.1404 or ERR1022404.contigs.RAST.CDS.4026.
- ATP + Deoxyuridine -> ADP + dUMP + H+ in the cytosol. Deoxyuridine Kinase (ATP:Deoxyuridine) (EC 2.7.1.145, 2.7.1.21), encoded by ERR1022404.contigs.RAST.CDS.374.
- dUMP + 5,10-Methylenetetrahydrofolate -> 7,8-Dihydrofolate + dTMP in the cytosol. Thymidylate Synthase (EC 2.1.1.45), encoded by ERR1022404.contigs.RAST.CDS.5244.
- ATP + dTMP -> ADP + dTDP in the cytosol. DTMP Kinase (EC 2.7.4.12, 2.7.4.13, 2.7.4.9), encoded by ERR1022404.contigs.RAST.CDS.486.
- ATP + dTDP <-> ADP + dTTP in the cytosol. Nucleoside-Diphosphate Kinase (ATP:dTDP) (EC 2.7.4.6), no gene assigned.
- Deoxyuridine + phosphate <-> 2-Deoxy-D-ribose 1-phosphate + uracil in the cytosol. Deoxyuridine Phosphorylase (EC 2.4.2.1, 2.4.2.2, 2.4.2.3, 2.4.2.4), encoded by (ERR1022404.contigs.RAST.CDS.3086 or ERR1022404.contigs.RAST.CDS.5038 or ERR1022404.contigs.RAST.CDS.2366) or ERR1022404.contigs.RAST.CDS.3094.
- H2O + IMP + NAD+ -> H+ + NADH + Xanthosine 5-phosphate in the cytosol. IMP Dehydrogenase (EC 1.1.1.205), encoded by ERR1022404.contigs.RAST.CDS.1397 or ERR1022404.contigs.RAST.CDS.5328 or ERR1022404.contigs.RAST.CDS.2794 or ERR1022404.contigs.RAST.CDS.4571.
- ATP + L-glutamine + H2O + Xanthosine 5-phosphate -> AMP + L-glutamate + GMP + 2 H+ + Diphosphate in the cytosol. GMP Synthase (EC 6.3.5.2), encoded by ERR1022404.contigs.RAST.CDS.570 or ERR1022404.contigs.RAST.CDS.3574 or ERR1022404.contigs.RAST.CDS.3282.
- ATP + GMP <-> ADP + GDP in the cytosol. Guanylate Kinase (GMP:ATP) (EC 2.7.4.8), encoded by ERR1022404.contigs.RAST.CDS.2070 or ERR1022404.contigs.RAST.CDS.4884 or ERR1022404.contigs.RAST.CDS.1404 or ERR1022404.contigs.RAST.CDS.4026.
- dATP + GMP <-> dADP + GDP in the cytosol. guanylate kinase (GMPdATP) (EC 2.7.4.8), encoded by ERR1022404.contigs.RAST.CDS.4026 or ERR1022404.contigs.RAST.CDS.2070 or ERR1022404.contigs.RAST.CDS.4884 or ERR1022404.contigs.RAST.CDS.1404.
- ATP + dAMP(2-) <-> ADP + dADP in the cytosol. ATP:AMP Phosphotransferase Ec:2.7.4.11, encoded by ERR1022404.contigs.RAST.CDS.5986 or ERR1022404.contigs.RAST.CDS.3306.
- GMP + H2O -> Guanosine + phosphate in the cytosol. 5-Nucleotidase (GMP) (EC 3.1.3.5), encoded by ERR1022404.contigs.RAST.CDS.3338 or ERR1022404.contigs.RAST.CDS.4002 or ERR1022404.contigs.RAST.CDS.465 or ERR1022404.contigs.RAST.CDS.5116 or ERR1022404.contigs.RAST.CDS.643 or ERR1022404.contigs.RAST.CDS.3285.
- Guanosine + H2O -> Guanine + D-ribose in the cytosol. Guanosine ribohydrolase (EC 3.2.2.1), encoded by ERR1022404.contigs.RAST.CDS.5534.
- H2O + Xanthosine 5-phosphate -> phosphate + xanthosine in the cytosol. 5-Nucleotidase (XMP) (EC 3.1.3.5), encoded by ERR1022404.contigs.RAST.CDS.3285 or ERR1022404.contigs.RAST.CDS.643 or ERR1022404.contigs.RAST.CDS.5116 or ERR1022404.contigs.RAST.CDS.3338 or ERR1022404.contigs.RAST.CDS.4002 or ERR1022404.contigs.RAST.CDS.465.
- phosphate + xanthosine <-> alpha-D-Ribose 1-phosphate + Xanthine in the cytosol. Purine-Nucleoside Phosphorylase (Xanthosine) (EC 2.4.2.-, 2.4.2.1), encoded by ERR1022404.contigs.RAST.CDS.2366 or ERR1022404.contigs.RAST.CDS.3086 or ERR1022404.contigs.RAST.CDS.5038.
- Adenosine + phosphate <-> Adenine + alpha-D-Ribose 1-phosphate in the cytosol. Purine-Nucleoside Phosphorylase (Adenosine) (EC 2.4.2.1), encoded by ERR1022404.contigs.RAST.CDS.3086 or ERR1022404.contigs.RAST.CDS.5038 or ERR1022404.contigs.RAST.CDS.2366.
- Adenine + H2O + H+ -> Hypoxanthine + Ammonium in the cytosol. adenine deaminase (EC 3.5.4.2), encoded by ERR1022404.contigs.RAST.CDS.1946 or ERR1022404.contigs.RAST.CDS.5638.
- H2O + Hypoxanthine + NAD+ -> H+ + NADH + Xanthine in the cytosol. hypoxanthine dehydrogenase (EC 1.17.1.4), encoded by (ERR1022404.contigs.RAST.CDS.5304 or ERR1022404.contigs.RAST.CDS.3499) or (ERR1022404.contigs.RAST.CDS.3500 or ERR1022404.contigs.RAST.CDS.998) or ERR1022404.contigs.RAST.CDS.3501.
- H2O + xanthosine -> D-ribose + Xanthine in the cytosol. Xanthosine hydrolase (EC 3.2.2.8), encoded by ERR1022404.contigs.RAST.CDS.5534.
- H2O + Inosine -> Hypoxanthine + D-ribose in the cytosol. Inosine hydrolase (EC 3.2.2.8), encoded by ERR1022404.contigs.RAST.CDS.5534.
- ATP + GDP <-> ADP + GTP in the cytosol. Nucleoside-Diphosphate Kinase (ATP:GDP) (EC 2.7.4.6), no gene assigned.
- ATP + UDP <-> ADP + UTP in the cytosol. Nucleoside-Diphosphate Kinase (ATP:UDP) (EC 2.7.4.6), no gene assigned.
- ATP + Ammonium + UTP -> ADP + CTP + 2 H+ + phosphate in the cytosol. CTP Synthase (NH3) (EC 6.3.4.2), encoded by ERR1022404.contigs.RAST.CDS.759 or ERR1022404.contigs.RAST.CDS.2097 or ERR1022404.contigs.RAST.CDS.1272.
- CTP + Reduced thioredoxin -> dCTP + H2O + Oxidized thioredoxin in the cytosol. ribonucleoside-triphosphate reductase (CTP) (EC 1.17.4.2), encoded by ERR1022404.contigs.RAST.CDS.1541 or ERR1022404.contigs.RAST.CDS.4778.
- Cytidine + UTP -> CMP + H+ + UDP in the cytosol. UTPcytidine 5-phosphotransferase (EC 2.7.1.48), encoded by ERR1022404.contigs.RAST.CDS.1137 or ERR1022404.contigs.RAST.CDS.3887 or ERR1022404.contigs.RAST.CDS.4235 or ERR1022404.contigs.RAST.CDS.2926.
- Reduced thioredoxin + UTP -> dUTP + H2O + Oxidized thioredoxin in the cytosol. ribonucleoside-triphosphate reductase (UTP) (EC 1.17.4.2), encoded by ERR1022404.contigs.RAST.CDS.1541 or ERR1022404.contigs.RAST.CDS.4778.
- dAMP(2-) + H2O -> 2-deoxyadenosine + phosphate in the cytosol. 5-Nucleotidase (dAMP) (EC 3.1.3.5, 3.1.3.89), encoded by ERR1022404.contigs.RAST.CDS.465 or ERR1022404.contigs.RAST.CDS.4002 or ERR1022404.contigs.RAST.CDS.3338 or ERR1022404.contigs.RAST.CDS.5116 or ERR1022404.contigs.RAST.CDS.643 or ERR1022404.contigs.RAST.CDS.3285.
- 2-deoxyadenosine + H2O + H+ -> Deoxyinosine + Ammonium in the cytosol. Deoxyadenosine Deaminase (EC 3.5.4.4), encoded by ERR1022404.contigs.RAST.CDS.3087.
- AMP + H2O -> Adenosine + phosphate in the cytosol. 5-Nucleotidase (AMP) (EC 3.1.3.5), encoded by ERR1022404.contigs.RAST.CDS.643 or ERR1022404.contigs.RAST.CDS.3285 or ERR1022404.contigs.RAST.CDS.4002 or ERR1022404.contigs.RAST.CDS.3338 or ERR1022404.contigs.RAST.CDS.465 or ERR1022404.contigs.RAST.CDS.5116.
- dGMP + H2O -> Deoxyguanosine + phosphate in the cytosol. 5-Nucleotidase (dGMP) (EC 3.1.3.5, 3.1.3.89), encoded by ERR1022404.contigs.RAST.CDS.465 or ERR1022404.contigs.RAST.CDS.4002 or ERR1022404.contigs.RAST.CDS.3338 or ERR1022404.contigs.RAST.CDS.5116 or ERR1022404.contigs.RAST.CDS.643 or ERR1022404.contigs.RAST.CDS.3285.
- ADP + Reduced thioredoxin -> dADP + H2O + Oxidized thioredoxin in the cytosol. Ribonucleoside-Diphosphate Reductase (ADP) (EC 1.17.4.1), encoded by ERR1022404.contigs.RAST.CDS.969 or (ERR1022404.contigs.RAST.CDS.970 or ERR1022404.contigs.RAST.CDS.1091).
- GDP + Reduced thioredoxin -> dGDP + H2O + Oxidized thioredoxin in the cytosol. Ribonucleoside-Diphosphate Reductase (GDP) (EC 1.17.4.1), encoded by ERR1022404.contigs.RAST.CDS.969 or (ERR1022404.contigs.RAST.CDS.1091 or ERR1022404.contigs.RAST.CDS.970).
- Reduced thioredoxin + UDP -> dUDP + H2O + Oxidized thioredoxin in the cytosol. Ribonucleoside-Diphosphate Reductase (UDP) (EC 1.17.4.1), encoded by ERR1022404.contigs.RAST.CDS.969 or (ERR1022404.contigs.RAST.CDS.970 or ERR1022404.contigs.RAST.CDS.1091).
- ATP + Reduced thioredoxin -> dATP + H2O + Oxidized thioredoxin in the cytosol. ribonucleoside-triphosphate reductase (ATP) (EC 1.17.4.2), encoded by ERR1022404.contigs.RAST.CDS.4778 or ERR1022404.contigs.RAST.CDS.1541.
- GTP + Reduced thioredoxin -> dGTP + H2O + Oxidized thioredoxin in the cytosol. ribonucleoside-triphosphate reductase (GTP) (EC 1.17.4.2), encoded by ERR1022404.contigs.RAST.CDS.1541 or ERR1022404.contigs.RAST.CDS.4778.
- dGTP + H2O -> Deoxyguanosine + triphosphate(5-) in the cytosol. Nucleoside triphosphate tripolyhydrolase (EC 3.1.5.1), encoded by ERR1022404.contigs.RAST.CDS.1336.
- AMP + triphosphate(5-) <-> ADP + Diphosphate in the cytosol. adenylate kinase (Inorganic triphosphate) (EC 2.7.4.3), encoded by ERR1022404.contigs.RAST.CDS.3306 or ERR1022404.contigs.RAST.CDS.5986.
- ATP + Thymidine -> ADP + dTMP + H+ in the cytosol. Thymidine Kinase (ATP:Thymidine) (EC 2.7.1.145, 2.7.1.21), encoded by ERR1022404.contigs.RAST.CDS.374.
- ATP + UMP <-> ADP + UDP in the cytosol. UMP Kinase (EC 2.7.4.14, 2.7.4.22, 2.7.4.4), no gene assigned.

Genes: ERR1022404.contigs.RAST.CDS.1946, ERR1022404.contigs.RAST.CDS.5638, ERR1022404.contigs.RAST.CDS.3306, ERR1022404.contigs.RAST.CDS.5986, ERR1022404.contigs.RAST.CDS.5061, ERR1022404.contigs.RAST.CDS.2089, ERR1022404.contigs.RAST.CDS.5821, ERR1022404.contigs.RAST.CDS.666, ERR1022404.contigs.RAST.CDS.1176, ERR1022404.contigs.RAST.CDS.701, ERR1022404.contigs.RAST.CDS.1917, ERR1022404.contigs.RAST.CDS.759, ERR1022404.contigs.RAST.CDS.2097, ERR1022404.contigs.RAST.CDS.1272, ERR1022404.contigs.RAST.CDS.2926, ERR1022404.contigs.RAST.CDS.4235, ERR1022404.contigs.RAST.CDS.3887, ERR1022404.contigs.RAST.CDS.1137, ERR1022404.contigs.RAST.CDS.3813, ERR1022404.contigs.RAST.CDS.2851, ERR1022404.contigs.RAST.CDS.5149, ERR1022404.contigs.RAST.CDS.1851, ERR1022404.contigs.RAST.CDS.4559, ERR1022404.contigs.RAST.CDS.2384, ERR1022404.contigs.RAST.CDS.1468, ERR1022404.contigs.RAST.CDS.4634, ERR1022404.contigs.RAST.CDS.3087, ERR1022404.contigs.RAST.CDS.2070, ERR1022404.contigs.RAST.CDS.4884, ERR1022404.contigs.RAST.CDS.1404, ERR1022404.contigs.RAST.CDS.4026, ERR1022404.contigs.RAST.CDS.486, ERR1022404.contigs.RAST.CDS.374, ERR1022404.contigs.RAST.CDS.3086, ERR1022404.contigs.RAST.CDS.5038, ERR1022404.contigs.RAST.CDS.2366, ERR1022404.contigs.RAST.CDS.3094, ERR1022404.contigs.RAST.CDS.570, ERR1022404.contigs.RAST.CDS.3574, ERR1022404.contigs.RAST.CDS.3282, ERR1022404.contigs.RAST.CDS.5534, ERR1022404.contigs.RAST.CDS.5304, ERR1022404.contigs.RAST.CDS.3499, ERR1022404.contigs.RAST.CDS.3500, ERR1022404.contigs.RAST.CDS.998, ERR1022404.contigs.RAST.CDS.3501, ERR1022404.contigs.RAST.CDS.1397, ERR1022404.contigs.RAST.CDS.5328, ERR1022404.contigs.RAST.CDS.2794, ERR1022404.contigs.RAST.CDS.4571, ERR1022404.contigs.RAST.CDS.3285, ERR1022404.contigs.RAST.CDS.643, ERR1022404.contigs.RAST.CDS.5116, ERR1022404.contigs.RAST.CDS.3338, ERR1022404.contigs.RAST.CDS.4002, ERR1022404.contigs.RAST.CDS.465, ERR1022404.contigs.RAST.CDS.1336, ERR1022404.contigs.RAST.CDS.969, ERR1022404.contigs.RAST.CDS.970, ERR1022404.contigs.RAST.CDS.1091, ERR1022404.contigs.RAST.CDS.4778, ERR1022404.contigs.RAST.CDS.1541, ERR1022404.contigs.RAST.CDS.5244

Subsystem: Nucleotide interconversion